Riboflavin metabolism in Lacticaseibacillus paracasei subsp. paracasei
Subsystem of KBase model GCF_000829035.1, a genome-scale metabolic model of Lacticaseibacillus paracasei subsp. paracasei. It holds 9 reactions and 1 gene.
The model file names no subsystems; reactions are grouped by the subsystem or pathway that their identifiers have in BiGG, VMH, KEGG or MetaCyc, so a group may be only a fragment of its pathway.

1. GTP 7,8-8,9-dihydrolase (diphosphate-forming), EC 3.5.4.25
   3 H2O + GTP -> PPi + Formate + 3 H+ + 2,5-Diamino-6-(5'-phosphoribosylamino)-4-pyrimidineone  (cytosol)
   KEGG R00425

2. 2,5-Diamino-6-hydroxy-4-(5-phosphoribosylamino)-pyrimidine 2-aminohydrolase, EC 3.5.4.26
   H2O + H+ + 2,5-Diamino-6-(5'-phosphoribosylamino)-4-pyrimidineone -> NH3 + 5-Amino-6--5-phosphoribosylaminouracil  (cytosol)
   KEGG R03459

3. 5-amino-6-(5-phosphoribitylamino)uracil:NADP+ 1'-oxidoreductase, EC 1.1.1.193
   NADPH + H+ + 5-Amino-6--5-phosphoribosylaminouracil -> NADP + 5-Amino-6--5-phosphoribitylaminouracil  (cytosol)
   KEGG R03458

4. pyrimidine phosphatase, EC 3.1.3.-, 3.1.3.104
   H2O + 5-Amino-6--5-phosphoribitylaminouracil -> Phosphate + 4--1-D-Ribitylamino-5-aminouracil  (cytosol)
   KEGG R07280

5. 5-amino-6-(D-ribitylamino)uracil butanedionetransferase, EC 2.5.1.78
   4--1-D-Ribitylamino-5-aminouracil + 3-4-dihydroxy-2-butanone4-phosphate -> 2 H2O + Phosphate + H+ + 6-7-Dimethyl-8--1-D-ribityllumazine  (cytosol)
   KEGG R04457

6. 6,7-Dimethyl-8-(1-D-ribityl)lumazine:6,7-dimethyl-8-(1-D-ribityl)lumazine 2,3-butanediyltransferase, EC 2.5.1.9
   H+ + 2 6-7-Dimethyl-8--1-D-ribityllumazine -> Riboflavin + 4--1-D-Ribitylamino-5-aminouracil  (cytosol)
   KEGG R00066

7. ATP:riboflavin 5'-phosphotransferase, EC 2.7.1.26
   ATP + Riboflavin <-> ADP + FMN + H+  (cytosol)
   Genes: LBPC_RS07735
   KEGG R00549

8. ATP:FMN adenylyltransferase, EC 2.7.7.2
   ATP + FMN -> PPi + FAD  (cytosol)
   Genes: LBPC_RS07735
   KEGG R00161

9. D-ribulose 5-phosphate formate-lyase (L-3,4-dihydroxybutan-2-one 4-phosphate-forming), EC 4.1.99.12
   D-Ribulose5-phosphate -> Formate + H+ + 3-4-dihydroxy-2-butanone4-phosphate  (cytosol)
   KEGG R07281